A KEGG organism pathway
Organism: Ligilactobacillus salivarius JCM1046 (Prokaryotes > Bacteria > Bacilli > Ligilactobacillus)
The steps and any description are KEGG's general ones. This genome's genes are matched to them by orthology.

Reaction sequence 1:
1) L-Aspartate <=> 4-Phospho-L-aspartate. ATP + L-Aspartate <=> ADP + 4-Phospho-L-aspartate (R00480, EC 2.7.2.4). Catalysed by aspartate kinase: lysC (LSJ_1046c).
2) 4-Phospho-L-aspartate <=> L-Aspartate 4-semialdehyde. L-Aspartate 4-semialdehyde + Orthophosphate + NADP+ <=> 4-Phospho-L-aspartate + NADPH + H+ (R02291, EC 1.2.1.11). Catalysed by aspartate-semialdehyde dehydrogenase: asd (LSJ_0291c).
3) L-Aspartate 4-semialdehyde <=> L-Homoserine. L-Homoserine + NAD+ <=> L-Aspartate 4-semialdehyde + NADH + H+ (R01773, EC 1.1.1.3). Catalysed by homoserine dehydrogenase: thrA (LSJ_1566c). Alternatively: L-Homoserine + NADP+ <=> L-Aspartate 4-semialdehyde + NADPH + H+ (R01775, EC 1.1.1.3). Catalysed by homoserine dehydrogenase: thrA.
4) L-Homoserine <=> O-Phospho-L-homoserine. ATP + L-Homoserine <=> ADP + O-Phospho-L-homoserine (R01771, EC 2.7.1.39). Catalysed by homoserine kinase: thrB (LSJ_1565c).
5) O-Phospho-L-homoserine <=> L-Threonine. O-Phospho-L-homoserine + H2O <=> L-Threonine + Orthophosphate (R01466, EC 4.2.3.1). Catalysed by threonine synthase: thrC (LSJ_1568).

Reaction sequence 2:
1) D-Glucose 1-phosphate <=> dTDP-glucose. dTTP + D-Glucose 1-phosphate <=> Diphosphate + dTDP-glucose (R02328, EC 2.7.7.24). Catalysed by glucose-1-phosphate thymidylyltransferase: rfbA (LSJ_1630c).
2) dTDP-glucose <=> dTDP-4-oxo-6-deoxy-D-glucose. dTDP-glucose <=> dTDP-4-oxo-6-deoxy-D-glucose + H2O (R06513, EC 4.2.1.46). Catalysed by dTDP-glucose 4,6-dehydratase: rfbB (LSJ_1628c).
3) dTDP-4-oxo-6-deoxy-D-glucose <=> dTDP-4-dehydro-beta-L-rhamnose (R06514, EC 5.1.3.13). Catalysed by dTDP-4-dehydrorhamnose 3,5-epimerase: rfbC (LSJ_1629c).
4) dTDP-4-dehydro-beta-L-rhamnose <=> dTDP-L-rhamnose. dTDP-L-rhamnose + NADP+ <=> dTDP-4-dehydro-beta-L-rhamnose + NADPH + H+ (R02777, EC 1.1.1.133). Catalysed by dTDP-4-dehydrorhamnose reductase: rfbD (LSJ_1627c).

Reaction sequence 3:
1) Dimethylallyl diphosphate + Isopentenyl diphosphate <=> Geranyl diphosphate. Dimethylallyl diphosphate + Isopentenyl diphosphate <=> Diphosphate + Geranyl diphosphate (R01658, EC 2.5.1.1). Catalysed by geranylgeranyl diphosphate synthase, type II: ispA (LSJ_0582).
2) Geranyl diphosphate + Isopentenyl diphosphate <=> trans,trans-Farnesyl diphosphate. Geranyl diphosphate + Isopentenyl diphosphate <=> Diphosphate + trans,trans-Farnesyl diphosphate (R02003, EC 2.5.1.10). Catalysed by geranylgeranyl diphosphate synthase, type II: ispA.
3) trans,trans-Farnesyl diphosphate + Isopentenyl diphosphate <=> Geranylgeranyl diphosphate. trans,trans-Farnesyl diphosphate + Isopentenyl diphosphate <=> Diphosphate + Geranylgeranyl diphosphate (R02061, EC 2.5.1.29). Catalysed by geranylgeranyl diphosphate synthase, type II: ispA.

Reaction sequence 4:
1) L-Serine <=> O-Acetyl-L-serine. L-Serine + Acetyl-CoA <=> O-Acetyl-L-serine + CoA (R00586, EC 2.3.1.30). Catalysed by serine O-acetyltransferase: metA (LSJ_1752).
2) O-Acetyl-L-serine + Hydrogen sulfide <=> L-Cysteine. O-Acetyl-L-serine + Hydrogen sulfide <=> L-Cysteine + Acetate (R00897, EC 2.5.1.47). Catalysed by cysteine synthase: cysK (LSJ_0030), cysK (LSJ_1753).

Reaction sequence 5 (genes listed for only part of it):
1) L-Aspartate <=> 4-Phospho-L-aspartate. Reaction R00480 (lysC), as in step 1 of reaction sequence 1.
2) 4-Phospho-L-aspartate <=> L-Aspartate 4-semialdehyde. Reaction R02291 (asd), as in step 2 of reaction sequence 1.
3) L-Aspartate 4-semialdehyde <=> (2S,4S)-4-Hydroxy-2,3,4,5-tetrahydrodipicolinate. L-Aspartate 4-semialdehyde + Pyruvate <=> (2S,4S)-4-Hydroxy-2,3,4,5-tetrahydrodipicolinate + H2O (R10147, EC 4.3.3.7). Catalysed by 4-hydroxy-tetrahydrodipicolinate synthase: dapA (LSJ_0687).
4) (2S,4S)-4-Hydroxy-2,3,4,5-tetrahydrodipicolinate <=> 2,3,4,5-Tetrahydrodipicolinate. 2,3,4,5-Tetrahydrodipicolinate + NAD+ + H2O <=> (2S,4S)-4-Hydroxy-2,3,4,5-tetrahydrodipicolinate + NADH + H+ (R04198, EC 1.17.1.8). Catalysed by 4-hydroxy-tetrahydrodipicolinate reductase: dapB (LSJ_0766). Alternatively: 2,3,4,5-Tetrahydrodipicolinate + NADP+ + H2O <=> (2S,4S)-4-Hydroxy-2,3,4,5-tetrahydrodipicolinate + NADPH + H+ (R04199, EC 1.17.1.8). Catalysed by 4-hydroxy-tetrahydrodipicolinate reductase: dapB.
5) 2,3,4,5-Tetrahydrodipicolinate <=> LL-2,6-Diaminoheptanedioate. Reaction R07613. No gene is listed for this step.
6) LL-2,6-Diaminoheptanedioate <=> meso-2,6-Diaminoheptanedioate (R02735, EC 5.1.1.7). Catalysed by diaminopimelate epimerase: dapF (LSJ_0876).
7) meso-2,6-Diaminoheptanedioate <=> L-Lysine. meso-2,6-Diaminoheptanedioate <=> L-Lysine + CO2 (R00451, EC 4.1.1.20). Catalysed by diaminopimelate decarboxylase: lysA (LSJ_1004c).

Reaction sequence 6 (genes listed for only part of it):
1) Acetyl-CoA <=> Acetoacetyl-CoA. Reaction R00238. No gene is listed for this step.
2) Acetoacetyl-CoA + Acetyl-CoA <=> (S)-3-Hydroxy-3-methylglutaryl-CoA. (S)-3-Hydroxy-3-methylglutaryl-CoA + CoA <=> Acetyl-CoA + H2O + Acetoacetyl-CoA (R01978, EC 2.3.3.10). Catalysed by hydroxymethylglutaryl-CoA synthase: LSJ_0572.
3) (S)-3-Hydroxy-3-methylglutaryl-CoA <=> (R)-Mevalonate. Reaction R02082. No gene is listed for this step.
4) (R)-Mevalonate <=> (R)-5-Phosphomevalonate. ATP + (R)-Mevalonate <=> ADP + (R)-5-Phosphomevalonate (R02245, EC 2.7.1.36). Catalysed by mevalonate kinase: eRG (LSJ_0746c).
5) (R)-5-Phosphomevalonate <=> (R)-5-Diphosphomevalonate. ATP + (R)-5-Phosphomevalonate <=> ADP + (R)-5-Diphosphomevalonate (R03245, EC 2.7.4.2). Catalysed by phosphomevalonate kinase: LSJ_0744c.
6) (R)-5-Diphosphomevalonate <=> Isopentenyl diphosphate. ATP + (R)-5-Diphosphomevalonate <=> ADP + Orthophosphate + Isopentenyl diphosphate + CO2 (R01121, EC 4.1.1.33). Catalysed by diphosphomevalonate decarboxylase: LSJ_0745c.
7) Isopentenyl diphosphate <=> Dimethylallyl diphosphate (R01123, EC 5.3.3.2). Catalysed by isopentenyl-diphosphate Delta-isomerase: LSJ_0743c.

Reaction sequence 7 (genes listed for only part of it):
1) Ammonia <=> L-Glutamine. ATP + L-Glutamate + Ammonia <=> ADP + Orthophosphate + L-Glutamine (R00253, EC 6.3.1.2). Catalysed by glutamine synthetase: glnA (LSJ_0603).
2) L-Glutamine <=> Carbamoyl phosphate. 2 ATP + L-Glutamine + HCO3- + H2O <=> 2 ADP + Orthophosphate + L-Glutamate + Carbamoyl phosphate (R00575, EC 6.3.5.5). Catalysed by carbamoyl-phosphate synthase large subunit: carB (LSJ_0236); carbamoyl-phosphate synthase small subunit: carA (LSJ_0235), carA (LSJ_0844).
3) Carbamoyl phosphate <=> L-Citrulline. Reaction R01398. No gene is listed for this step.
4) L-Citrulline <=> N-(L-Arginino)succinate. ATP + L-Citrulline + L-Aspartate <=> AMP + Diphosphate + N-(L-Arginino)succinate (R01954, EC 6.3.4.5). Catalysed by argininosuccinate synthase: argG (LSJ_0286c), LSJ_0790.
5) N-(L-Arginino)succinate <=> L-Arginine. N-(L-Arginino)succinate <=> Fumarate + L-Arginine (R01086, EC 4.3.2.1). Catalysed by argininosuccinate lyase: LSJ_0285c.
6) L-Arginine <=> CO2 + Ammonia. Reaction R13308. No gene is listed for this step.

Reaction sequence 8 (genes listed for only part of it):
1) D-Glucose 1-phosphate <=> ADP-glucose. ATP + D-Glucose 1-phosphate <=> Diphosphate + ADP-glucose (R00948, EC 2.7.7.27). Catalysed by glucose-1-phosphate adenylyltransferase: glgD (LSJ_1281c), glgC (LSJ_1282c).
2) ADP-glucose <=> Amylose. ADP-glucose + Amylose <=> ADP + Amylose (R02421, EC 2.4.1.21). Catalysed by starch synthase: glgA (LSJ_1280c).
3) Amylose <=> Starch (R02110, EC 2.4.1.18). Catalysed by 1,4-alpha-glucan branching enzyme: glgB (LSJ_1283c).
4) Starch <=> Maltodextrin. Reaction R11261. No gene is listed for this step.
5) Maltodextrin <=> 1-alpha-D-[(1->4)-alpha-D-Glucosyl](n-1)-alpha-D-glucopyranoside. Reaction R01824. No gene is listed for this step.
6) 1-alpha-D-[(1->4)-alpha-D-Glucosyl](n-1)-alpha-D-glucopyranoside <=> alpha,alpha-Trehalose. Reaction R11256. No gene is listed for this step.

Further reactions:
2-Succinylbenzoyl-CoA <=> 1,4-Dihydroxy-2-naphthoyl-CoA. 2-Succinylbenzoyl-CoA <=> 1,4-Dihydroxy-2-naphthoyl-CoA + H2O (R07263, EC 4.1.3.36). Catalysed by naphthoate synthase: menB (LSJ_0205).
1,4-Dihydroxy-2-naphthoyl-CoA <=> 1,4-Dihydroxy-2-naphthoate. 1,4-Dihydroxy-2-naphthoyl-CoA + H2O <=> 1,4-Dihydroxy-2-naphthoate + CoA (R07262, EC 3.1.2.28). Catalysed by 1,4-dihydroxy-2-naphthoyl-CoA hydrolase: comA (LSJ_0204c).
Pyruvate <=> (S)-2-Acetolactate. (S)-2-Acetolactate + CO2 <=> 2 Pyruvate (R00226, EC 2.2.1.6). Catalysed by acetolactate synthase I/II/III large subunit: LSJ_0217.
3-Methyl-2-oxobutanoic acid <=> L-Valine. L-Valine + 2-Oxoglutarate <=> 3-Methyl-2-oxobutanoic acid + L-Glutamate (R01214, EC 2.6.1.42). Catalysed by branched-chain amino acid aminotransferase: ilvE (LSJ_0097c).
2-Oxobutanoate <=> (S)-2-Aceto-2-hydroxybutanoate. Pyruvate + 2-Oxobutanoate <=> (S)-2-Aceto-2-hydroxybutanoate + CO2 (R08648, EC 2.2.1.6). Catalysed by acetolactate synthase I/II/III large subunit: LSJ_0217.
(S)-3-Methyl-2-oxopentanoic acid <=> L-Isoleucine. L-Isoleucine + 2-Oxoglutarate <=> (S)-3-Methyl-2-oxopentanoic acid + L-Glutamate (R02199, EC 2.6.1.42). Catalysed by branched-chain amino acid aminotransferase: ilvE.
2-Phosphoglycolate <=> Glycolate. 2-Phosphoglycolate + H2O <=> Glycolate + Orthophosphate (R01334, EC 3.1.3.18). Catalysed by phosphoglycolate phosphatase: LSJ_1548c.
Glycine <=> L-Serine. 5,10-Methylenetetrahydrofolate + Glycine + H2O <=> Tetrahydrofolate + L-Serine (R00945, EC 2.1.2.1). Catalysed by glycine hydroxymethyltransferase: glyA (LSJ_0898c).
Hydroxypyruvate <=> D-Glycerate. D-Glycerate + NAD+ <=> Hydroxypyruvate + NADH + H+ (R01388, EC 1.1.1.29). Catalysed by glycerate dehydrogenase: serA (LSJ_1087).
Glycine <=> Ammonia. Glycine + Tetrahydrofolate + NAD+ <=> 5,10-Methylenetetrahydrofolate + Ammonia + CO2 + NADH + H+ (R01221, EC 1.4.1.27). Catalysed by dihydrolipoyl dehydrogenase: lpd (LSJ_0186).
5-Amino-6-(5'-phospho-D-ribitylamino)uracil <=> 5-Amino-6-(1-D-ribitylamino)uracil. 5-Amino-6-(5'-phospho-D-ribitylamino)uracil + H2O <=> 5-Amino-6-(1-D-ribitylamino)uracil + Orthophosphate (R07280, EC 3.1.3.104). Catalysed by 5-amino-6-(5-phospho-D-ribitylamino)uracil phosphatase: LSJ_1002.
Riboflavin <=> FMN. ATP + Riboflavin <=> ADP + FMN (R00549, EC 2.7.1.26). Catalysed by riboflavin kinase / FMN adenylyltransferase: ribF (LSJ_0622).
FMN <=> FAD. ATP + FMN <=> Diphosphate + FAD (R00161, EC 2.7.7.2). Catalysed by riboflavin kinase / FMN adenylyltransferase: ribF.
1,4-Dihydroxy-2-naphthoate + all-trans-Polyprenyl diphosphate <=> Demethylmenaquinol. all-trans-Polyprenyl diphosphate + 1,4-Dihydroxy-2-naphthoate <=> Demethylmenaquinol + Diphosphate + CO2 (R10757, EC 2.5.1.74). Catalysed by 1,4-dihydroxy-2-naphthoate polyprenyltransferase: menA (LSJ_1014c).
D-Fructose 6-phosphate <=> D-Mannose 6-phosphate. D-Mannose 6-phosphate <=> D-Fructose 6-phosphate (R00772, EC 5.3.1.8). Catalysed by mannose-6-phosphate isomerase: manA (LSJ_1669c).
D-Glyceraldehyde 3-phosphate + Pyruvate <=> 1-Deoxy-D-xylulose 5-phosphate. Pyruvate + D-Glyceraldehyde 3-phosphate <=> 1-Deoxy-D-xylulose 5-phosphate + CO2 (R05636, EC 2.2.1.7). Catalysed by 1-deoxy-D-xylulose-5-phosphate synthase: dxs (LSJ_0254).
4-(Cytidine 5'-diphospho)-2-C-methyl-D-erythritol <=> 2-Phospho-4-(cytidine 5'-diphospho)-2-C-methyl-D-erythritol. 4-(Cytidine 5'-diphospho)-2-C-methyl-D-erythritol + ATP <=> 2-Phospho-4-(cytidine 5'-diphospho)-2-C-methyl-D-erythritol + ADP (R05634, EC 2.7.1.148). Catalysed by 4-diphosphocytidyl-2-C-methyl-D-erythritol kinase: LSJ_0283c.
Anthraniloyl-CoA <=> 2-Methylquinolin-4-ol. Anthraniloyl-CoA + 2 Malonyl-CoA <=> 2-Methylquinolin-4-ol + 3 CO2 + 3 CoA (R12049, EC 2.3.1.-). Catalysed by acyl carrier protein: acpP (LSJ_0481), acpP (LSJ_0672).
L-Methionine <=> S-Adenosyl-L-methionine. Orthophosphate + Diphosphate + S-Adenosyl-L-methionine <=> ATP + L-Methionine + H2O (R00177, EC 2.5.1.6). Catalysed by S-adenosylmethionine synthetase: metK (LSJ_0465).
3-Dehydroquinate <=> 3-Dehydroshikimate. 3-Dehydroquinate <=> 3-Dehydroshikimate + H2O (R03084, EC 4.2.1.10). Catalysed by 3-dehydroquinate dehydratase I: LSJ_2087.
2-Dehydropantoate <=> (R)-Pantoate. (R)-Pantoate + NADP+ <=> 2-Dehydropantoate + NADPH + H+ (R02472, EC 1.1.1.169). Catalysed by 2-dehydropantoate 2-reductase: apbA (LSJ_1425).
L-Glutamate + L-Cysteine => gamma-L-Glutamyl-L-cysteine. ATP + L-Glutamate + L-Cysteine <=> ADP + Orthophosphate + gamma-L-Glutamyl-L-cysteine (R00894, EC 6.3.2.2). Catalysed by glutamate---cysteine ligase: gshA (LSJ_0089c).
trans,trans-Farnesyl diphosphate <=> di-trans,poly-cis-Undecaprenyl diphosphate. trans,trans-Farnesyl diphosphate + 8 Isopentenyl diphosphate <=> di-trans,poly-cis-Undecaprenyl diphosphate + 8 Diphosphate (R06447, EC 2.5.1.31). Catalysed by undecaprenyl diphosphate synthase: uppS (LSJ_0610).
Acyl-carrier protein + Malonyl-CoA <=> Malonyl-[acyl-carrier protein]. Malonyl-CoA + Acyl-carrier protein <=> CoA + Malonyl-[acyl-carrier protein] (R01626, EC 2.3.1.39). Catalysed by [acyl-carrier-protein] S-malonyltransferase: fabD (LSJ_0482).
Acetyl-CoA <=> Malonyl-CoA. ATP + Acetyl-CoA + HCO3- <=> ADP + Orthophosphate + Malonyl-CoA (R00742, EC 6.4.1.2). Catalysed by acetyl-CoA carboxylase, biotin carboxylase subunit: accD (LSJ_0487); acetyl-CoA carboxylase carboxyl transferase subunit alpha: accA (LSJ_0489); acetyl-CoA carboxylase carboxyl transferase subunit beta: accD (LSJ_0488); acetyl-CoA carboxylase biotin carboxyl carrier protein: accB (LSJ_0485).
Malonyl-CoA <=> Dodecanoyl-[acyl-carrier protein]. Malonyl-CoA + Acetyl-CoA <=> Dodecanoyl-[acyl-carrier protein] (R11671). Catalysed by 3-oxoacyl-[acyl-carrier protein] reductase: fabG (LSJ_0483), fabG (LSJ_1125c), LSJ_1518c; enoyl-[acyl-carrier protein] reductase I: fabI (LSJ_0490); [acyl-carrier-protein] S-malonyltransferase: fabD.
Phosphoenolpyruvate + Glycerone <=> Pyruvate + Glycerone phosphate (R01012, EC 2.7.1.121). Catalysed by phosphoenolpyruvate---glycerone phosphotransferase subunit DhaK: dAK (LSJ_1691c).
Pyruvate <=> Phosphoenolpyruvate. ATP + Pyruvate <=> ADP + Phosphoenolpyruvate (R00200, EC 2.7.1.40). Catalysed by pyruvate kinase: pykF (LSJ_0887).
Pyruvate <=> Acetyl-CoA. Pyruvate + CoA + NAD+ <=> Acetyl-CoA + CO2 + NADH + H+ (R00209, EC 1.2.1.104). Catalysed by pyruvate dehydrogenase E1 component subunit alpha: acoA (LSJ_0183); pyruvate dehydrogenase E1 component subunit beta: acoB (LSJ_0184); dihydrolipoyl dehydrogenase: lpd; pyruvate dehydrogenase E2 component (dihydrolipoyllysine-residue acetyltransferase): aceF (LSJ_0185).
Dimethylallyl diphosphate <=> tRNA containing 6-isopentenyladenosine. Dimethylallyl diphosphate + tRNA adenine <=> Diphosphate + tRNA containing 6-isopentenyladenosine (R01122, EC 2.5.1.75). Catalysed by tRNA dimethylallyltransferase: miaA (LSJ_0600).
Menaquinone <=> Menaquinol. Menaquinone + H+ + NADH <=> Menaquinol + NAD+ (R02964, EC 1.6.5.2). Catalysed by NAD(P)H dehydrogenase (quinone): LSJ_0995c.
Phylloquinol <=> Phylloquinone. Phylloquinone + NADH + H+ <=> Phylloquinol + NAD+ (R03816, EC 1.6.5.2). Catalysed by NAD(P)H dehydrogenase (quinone): LSJ_0995c.
(S)-2-Acetolactate <=> (R)-Acetoin. (S)-2-Acetolactate <=> (R)-Acetoin + CO2 (R02948, EC 4.1.1.5). Catalysed by acetolactate decarboxylase: alsD (LSJ_0218).
2-Oxoglutarate <=> Succinyl-CoA. 2-Oxoglutarate + CoA + NAD+ <=> Succinyl-CoA + CO2 + NADH + H+ (R08549, EC 1.2.1.105). Catalysed by dihydrolipoyl dehydrogenase: lpd.
L-Glutamate <=> L-Glutamyl 5-phosphate. ATP + L-Glutamate <=> ADP + L-Glutamyl 5-phosphate (R00239, EC 2.7.2.11). Catalysed by glutamate 5-kinase: proB (LSJ_1668c).
3-Phospho-D-glycerate <=> 3-Phospho-D-glyceroyl phosphate. ATP + 3-Phospho-D-glycerate <=> ADP + 3-Phospho-D-glyceroyl phosphate (R01512, EC 2.7.2.3). Catalysed by phosphoglycerate kinase: pgk (LSJ_1158c).
3-Phospho-D-glycerate <=> 3-Phosphonooxypyruvate. 3-Phospho-D-glycerate + NAD+ <=> 3-Phosphonooxypyruvate + NADH + H+ (R01513, EC 1.1.1.95). Catalysed by D-3-phosphoglycerate dehydrogenase / 2-oxoglutarate reductase: serA (LSJ_0131).
L-Serine <=> Pyruvate. L-Serine <=> Pyruvate + Ammonia (R00220, EC 4.3.1.17). Catalysed by L-serine dehydratase: LSJ_2185c, LSJ_2186c.
O-Phospho-L-serine <=> 3-Phosphonooxypyruvate. O-Phospho-L-serine + 2-Oxoglutarate <=> 3-Phosphonooxypyruvate + L-Glutamate (R04173, EC 2.6.1.52). Catalysed by phosphoserine aminotransferase: serC (LSJ_0130).
L-Cystathionine <=> L-Homocysteine. L-Cystathionine + H2O <=> L-Homocysteine + Ammonia + Pyruvate (R01286, EC 4.4.1.13). Catalysed by cysteine-S-conjugate beta-lyase: metC (LSJ_0031); cysteine-S-conjugate beta-lyase: LSJ_1545c.
2-Oxo-5-methylthiopentanoic acid <=> Homomethionine. 2-Oxo-5-methylthiopentanoic acid + L-Amino acid <=> Homomethionine + 2-Oxo acid (R08622, EC 2.6.1.-). Catalysed by branched-chain amino acid aminotransferase: ilvE.
L-Homocysteine <=> L-Methionine. S-Methyl-L-methionine + L-Homocysteine <=> 2 L-Methionine (R11063, EC 2.1.1.10). Catalysed by homocysteine S-methyltransferase: LSJ_1735c.
D-Glycerate <=> 2-Phospho-D-glycerate. D-Glycerate + ATP <=> 2-Phospho-D-glycerate + ADP (R08572, EC 2.7.1.165). Catalysed by glycerate 2-kinase: LSJ_1750c.
2-Phospho-D-glycerate <=> Phosphoenolpyruvate. 2-Phospho-D-glycerate <=> Phosphoenolpyruvate + H2O (R00658, EC 4.2.1.11). Catalysed by enolase 1/2/3: eno (LSJ_1156c).
2-Phospho-D-glycerate <=> 3-Phospho-D-glycerate (R01518, EC 5.4.2.11). Catalysed by 2,3-bisphosphoglycerate-dependent phosphoglycerate mutase: gpmA (LSJ_1235c), gpmA (LSJ_1544c).
Ammonia <=> L-Glutamine. L-Glutamine + H2O <=> L-Glutamate + Ammonia (R00256, EC 3.5.1.2, 6.3.5.5). Catalysed by carbamoyl-phosphate synthase large subunit: carB; carbamoyl-phosphate synthase small subunit: carA; phosphoribosylformylglycinamidine synthase subunit PurQ / glutaminase: purQ (LSJ_0715).
L-Proline <=> (S)-1-Pyrroline-5-carboxylate. L-Proline + NAD+ <=> (S)-1-Pyrroline-5-carboxylate + NADH + H+ (R01248, EC 1.5.1.2). Catalysed by pyrroline-5-carboxylate reductase: proC (LSJ_1245c).
L-Proline <=> (S)-1-Pyrroline-5-carboxylate. L-Proline + NADP+ <=> (S)-1-Pyrroline-5-carboxylate + NADPH + H+ (R01251, EC 1.5.1.2). Catalysed by pyrroline-5-carboxylate reductase: proC.
ATP + Glycerol <=> ADP + sn-Glycerol 3-phosphate (R00847, EC 2.7.1.30). Catalysed by glycerol kinase: glpK (LSJ_0139).
Phosphatidate <=> CDP-diacylglycerol. CTP + Phosphatidate <=> Diphosphate + CDP-diacylglycerol (R01799, EC 2.7.7.41). Catalysed by phosphatidate cytidylyltransferase: cdsA (LSJ_0611).
Phosphatidate <=> 1-Acyl-sn-glycerol 3-phosphate. Phosphatidate + CoA <=> 1-Acyl-sn-glycerol 3-phosphate + Acyl-CoA (R02241, EC 2.3.1.51). Catalysed by 1-acyl-sn-glycerol-3-phosphate acyltransferase: plsC (LSJ_0555c).
1,2-Diacyl-sn-glycerol <=> Phosphatidate. ATP + 1,2-Diacyl-sn-glycerol <=> ADP + Phosphatidate (R02240, EC 2.7.1.107). Catalysed by diacylglycerol kinase (ATP): LSJ_1371c.
ADP <=> ATP. ATP + NDP <=> ADP + Nucleoside triphosphate (R00331, EC 2.7.4.6). Catalysed by nucleoside-diphosphate kinase: LSJ_2190c.
L-Glutamate 5-semialdehyde <=> L-Glutamyl 5-phosphate. L-Glutamate 5-semialdehyde + Orthophosphate + NADP+ <=> L-Glutamyl 5-phosphate + NADPH + H+ (R03313, EC 1.2.1.41). Catalysed by glutamate-5-semialdehyde dehydrogenase: proA (LSJ_1667c).
L-Ornithine <=> Putrescine. L-Ornithine <=> Putrescine + CO2 (R00670, EC 4.1.1.17). Catalysed by ornithine decarboxylase: LSJ_0167.
sn-Glycerol 3-phosphate <=> Glycerone phosphate. sn-Glycerol 3-phosphate + NAD+ <=> Glycerone phosphate + NADH + H+ (R00842, EC 1.1.1.94). Catalysed by glycerol-3-phosphate dehydrogenase (NAD(P)+): gpsA (LSJ_0359).
sn-Glycerol 3-phosphate <=> Glycerone phosphate. sn-Glycerol 3-phosphate + NADP+ <=> Glycerone phosphate + NADPH + H+ (R00844, EC 1.1.1.94). Catalysed by glycerol-3-phosphate dehydrogenase (NAD(P)+): gpsA.
sn-Glycerol 3-phosphate <=> Glycerone phosphate. sn-Glycerol 3-phosphate + Oxygen <=> Glycerone phosphate + Hydrogen peroxide (R00846, EC 1.1.3.21). Catalysed by alpha-glycerophosphate oxidase: glpO (LSJ_0140).
sn-Glycerol 3-phosphate <=> 1-Acyl-sn-glycerol 3-phosphate. Acyl phosphate + sn-Glycerol 3-phosphate <=> 1-Acyl-sn-glycerol 3-phosphate + Orthophosphate (R12241, EC 2.3.1.275). Catalysed by acyl phosphate:glycerol-3-phosphate acyltransferase: LSJ_0890c.
D-Ribulose 5-phosphate <=> D-Xylulose 5-phosphate (R01529, EC 5.1.3.1). Catalysed by ribulose-phosphate 3-epimerase: LSJ_2118.
D-Fructose 6-phosphate <=> D-Fructose 1,6-bisphosphate. ATP + D-Fructose 6-phosphate <=> ADP + D-Fructose 1,6-bisphosphate (R00756, EC 2.7.1.11). Catalysed by 6-phosphofructokinase 1: pfkA (LSJ_0886).
D-Fructose 1,6-bisphosphate <=> Glycerone phosphate + D-Glyceraldehyde 3-phosphate (R01068, EC 4.1.2.13). Catalysed by fructose-bisphosphate aldolase, class II: fba (LSJ_0409).
D-Glyceraldehyde 3-phosphate <=> Glycerone phosphate (R01015, EC 5.3.1.1). Catalysed by triosephosphate isomerase (TIM): tpiA (LSJ_1157c).
D-Glyceraldehyde 3-phosphate <=> 3-Phospho-D-glyceroyl phosphate. D-Glyceraldehyde 3-phosphate + Orthophosphate + NAD+ <=> 3-Phospho-D-glyceroyl phosphate + NADH + H+ (R01061, EC 1.2.1.12). Catalysed by glyceraldehyde 3-phosphate dehydrogenase (phosphorylating): gapA (LSJ_1159c).
D-Glyceraldehyde 3-phosphate + D-Fructose 6-phosphate <=> D-Erythrose 4-phosphate + D-Xylulose 5-phosphate. D-Fructose 6-phosphate + D-Glyceraldehyde 3-phosphate <=> D-Erythrose 4-phosphate + D-Xylulose 5-phosphate (R01067, EC 2.2.1.1). Catalysed by transketolase: LSJ_2201c.
D-Glyceraldehyde 3-phosphate + Sedoheptulose 7-phosphate <=> D-Xylulose 5-phosphate + D-Ribose 5-phosphate. Sedoheptulose 7-phosphate + D-Glyceraldehyde 3-phosphate <=> D-Ribose 5-phosphate + D-Xylulose 5-phosphate (R01641, EC 2.2.1.1). Catalysed by transketolase: LSJ_2201c.
D-Ribose 5-phosphate <=> 5-Phospho-alpha-D-ribose 1-diphosphate. ATP + D-Ribose 5-phosphate <=> AMP + 5-Phospho-alpha-D-ribose 1-diphosphate (R01049, EC 2.7.6.1). Catalysed by ribose-phosphate pyrophosphokinase: prsA (LSJ_0301), prsA (LSJ_1666c).
D-Ribose 5-phosphate <=> D-Ribulose 5-phosphate (R01056, EC 5.3.1.6). Catalysed by ribose 5-phosphate isomerase A: rpiA (LSJ_1483), LSJ_2117.
D-Glyceraldehyde 3-phosphate + Sedoheptulose 7-phosphate <=> D-Erythrose 4-phosphate + D-Fructose 6-phosphate. Sedoheptulose 7-phosphate + D-Glyceraldehyde 3-phosphate <=> D-Erythrose 4-phosphate + D-Fructose 6-phosphate (R08575, EC 2.2.1.2). Catalysed by transaldolase: LSJ_2202c.
D-Fructose 6-phosphate <=> D-Fructose 1,6-bisphosphate. D-Fructose 1,6-bisphosphate + H2O <=> D-Fructose 6-phosphate + Orthophosphate (R00762, EC 3.1.3.11). Catalysed by fructose-1,6-bisphosphatase III: LSJ_2154c.
2-Oxoadipate <=> Glutaryl-CoA. 2-Oxoadipate + CoA + NAD+ <=> Glutaryl-CoA + CO2 + NADH + H+ (R01933, EC 1.2.1.-). Catalysed by dihydrolipoyl dehydrogenase: lpd.
2,3,4,5-Tetrahydrodipicolinate <=> N-Acetyl-L-2-amino-6-oxopimelate. 2,3,4,5-Tetrahydrodipicolinate + Acetyl-CoA + H2O <=> N-Acetyl-L-2-amino-6-oxopimelate + CoA (R04364, EC 2.3.1.89). Catalysed by tetrahydrodipicolinate N-acetyltransferase: LSJ_0500.
(S)-Malate <=> Fumarate. (S)-Malate <=> Fumarate + H2O (R01082, EC 4.2.1.2). Catalysed by fumarate hydratase, class II: fumC (LSJ_1317c).
D-Glucose 1-phosphate <=> alpha-D-Glucose 6-phosphate (R00959, EC 5.4.2.2). Catalysed by phosphoglucomutase: glmM (LSJ_1170c).
alpha-D-Glucose 6-phosphate <=> beta-D-Glucose 6-phosphate (R02739, EC 5.3.1.9). Catalysed by glucose-6-phosphate isomerase: pgi (LSJ_0496c).
beta-D-Glucose 6-phosphate <=> D-Glucono-1,5-lactone 6-phosphate. beta-D-Glucose 6-phosphate + NADP+ <=> D-Glucono-1,5-lactone 6-phosphate + NADPH + H+ (R02736, EC 1.1.1.363, 1.1.1.49). Catalysed by glucose-6-phosphate 1-dehydrogenase: zwf (LSJ_0491).
D-Glucono-1,5-lactone 6-phosphate <=> 6-Phospho-D-gluconate. D-Glucono-1,5-lactone 6-phosphate + H2O <=> 6-Phospho-D-gluconate (R02035, EC 3.1.1.31). Catalysed by 6-phosphogluconolactonase: LSJ_1135c.
6-Phospho-D-gluconate <=> D-Ribulose 5-phosphate. 6-Phospho-D-gluconate + NADP+ <=> D-Ribulose 5-phosphate + CO2 + NADPH + H+ (R01528, EC 1.1.1.44). Catalysed by 6-phosphogluconate dehydrogenase: gnd (LSJ_0694).
6-Phospho-D-gluconate <=> D-Ribulose 5-phosphate. 6-Phospho-D-gluconate + NAD+ <=> D-Ribulose 5-phosphate + CO2 + NADH + H+ (R10221, EC 1.1.1.343). Catalysed by 6-phosphogluconate dehydrogenase: gnd.
beta-D-Glucose 6-phosphate <=> D-Glucono-1,5-lactone 6-phosphate. beta-D-Glucose 6-phosphate + NAD+ <=> D-Glucono-1,5-lactone 6-phosphate + NADH + H+ (R10907, EC 1.1.1.363). Catalysed by glucose-6-phosphate 1-dehydrogenase: zwf.
alpha-D-Glucose 6-phosphate <=> beta-D-Fructose 6-phosphate (R02740, EC 5.3.1.9). Catalysed by glucose-6-phosphate isomerase: pgi.
alpha-D-Glucose 6-phosphate <=> D-Fructose 6-phosphate (R13199, EC 5.3.1.9). Catalysed by glucose-6-phosphate isomerase: pgi.
D-Glucose 1-phosphate <=> D-Glucose 6-phosphate (R08639, EC 5.4.2.2). Catalysed by phosphoglucomutase: glmM.
D-Glucose 6-phosphate <=> D-Glucose. ATP + D-Glucose <=> ADP + D-Glucose 6-phosphate (R00299, EC 2.7.1.2). Catalysed by glucokinase: LSJ_0597.
D-Glucose 6-phosphate <=> D-Fructose 6-phosphate (R00771, EC 5.3.1.9). Catalysed by glucose-6-phosphate isomerase: pgi.
1D-myo-Inositol 3-phosphate <=> myo-Inositol. 1D-myo-Inositol 3-phosphate + H2O <=> myo-Inositol + Orthophosphate (R01187, EC 3.1.3.25). Catalysed by myo-inositol-1(or 4)-monophosphatase: LSJ_0702.
Starch <=> D-Glucose 1-phosphate. Starch + Orthophosphate <=> Amylose + D-Glucose 1-phosphate (R02111, EC 2.4.1.1). Catalysed by glycogen phosphorylase: glgP (LSJ_1279c).
Starch <=> Maltose + Dextrin. Starch <=> Dextrin + Maltose (R02112, EC 3.2.1.133). Catalysed by cyclomaltodextrinase / maltogenic alpha-amylase / neopullulanase: amyB (LSJ_0104), LSJ_1284c.
Maltodextrin <=> Maltose. Maltodextrin + H2O <=> Maltose (R11262, EC 3.2.1.133). Catalysed by cyclomaltodextrinase / maltogenic alpha-amylase / neopullulanase: amyB, LSJ_1284c.
L-Homoserine <=> O-Succinyl-L-homoserine. Succinyl-CoA + L-Homoserine <=> CoA + O-Succinyl-L-homoserine (R01777, EC 2.3.1.46). Catalysed by homoserine O-succinyltransferase/O-acetyltransferase: LSJ_1761c.
Aminofructose 6-phosphate <=> Iminoerythrose 4-phosphate. Aminofructose 6-phosphate + D-Ribose 5-phosphate <=> Iminoerythrose 4-phosphate + Sedoheptulose 7-phosphate (R06590, EC 2.2.1.1). Catalysed by transketolase: LSJ_2201c.
AMP <=> ADP. ATP + AMP <=> 2 ADP (R00127, EC 2.7.4.3). Catalysed by adenylate kinase: adk (LSJ_1458c).
IMP <=> 1-(5'-Phosphoribosyl)-5-formamido-4-imidazolecarboxamide. IMP + H2O <=> 1-(5'-Phosphoribosyl)-5-formamido-4-imidazolecarboxamide (R01127, EC 3.5.4.10). Catalysed by phosphoribosylaminoimidazolecarboxamide formyltransferase / IMP cyclohydrolase: purH (LSJ_0720).
IMP <=> Xanthosine 5'-phosphate. IMP + NAD+ + H2O <=> Xanthosine 5'-phosphate + NADH + H+ (R01130, EC 1.1.1.205). Catalysed by IMP dehydrogenase: guaB (LSJ_1496c).
Xanthosine 5'-phosphate <=> Xanthine. Xanthosine 5'-phosphate + Diphosphate <=> Xanthine + 5-Phospho-alpha-D-ribose 1-diphosphate (R02142, EC 2.4.2.22, 2.4.2.8). Catalysed by hypoxanthine phosphoribosyltransferase: hpt (LSJ_1415c); xanthine phosphoribosyltransferase: xpt (LSJ_1299c).
L-Asparagine <=> L-Aspartate. ATP + L-Aspartate + Ammonia <=> AMP + Diphosphate + L-Asparagine (R00483, EC 6.3.1.1). Catalysed by aspartate--ammonia ligase: asnA (LSJ_1020c).
L-Asparagine <=> L-Aspartate. L-Asparagine + H2O <=> L-Aspartate + Ammonia (R00485, EC 3.5.1.1). Catalysed by L-asparaginase: ansB (LSJ_1198).
L-Asparagine <=> L-Aspartate. ATP + L-Aspartate + L-Glutamine + H2O <=> AMP + Diphosphate + L-Asparagine + L-Glutamate (R00578, EC 6.3.5.4). Catalysed by asparagine synthase (glutamine-hydrolysing): asnB (LSJ_0014).
(S)-Lactate <=> Pyruvate. (S)-Lactate + NAD+ <=> Pyruvate + NADH + H+ (R00703, EC 1.1.1.27). Catalysed by L-lactate dehydrogenase: LSJ_0700, ldh (LSJ_1423).
Ethanol <=> Acetaldehyde. Ethanol + NAD+ <=> Acetaldehyde + NADH + H+ (R00754, EC 1.1.1.1). Catalysed by acetaldehyde dehydrogenase / alcohol dehydrogenase: LSJ_2149c.
5-Phosphoribosylamine <=> 5-Phospho-alpha-D-ribose 1-diphosphate. 5-Phosphoribosylamine + Diphosphate + L-Glutamate <=> L-Glutamine + 5-Phospho-alpha-D-ribose 1-diphosphate + H2O (R01072, EC 2.4.2.14). Catalysed by amidophosphoribosyltransferase: purF (LSJ_0717).
L-Leucine <=> 4-Methyl-2-oxopentanoate. L-Leucine + 2-Oxoglutarate <=> 4-Methyl-2-oxopentanoate + L-Glutamate (R01090, EC 2.6.1.42). Catalysed by branched-chain amino acid aminotransferase: ilvE.
alpha-D-Glucose <=> beta-D-Glucose (R01602, EC 5.1.3.3). Catalysed by aldose 1-epimerase: galM (LSJ_1268c), galM (LSJ_1549c).
beta-D-Glucose <=> beta-D-Glucose 6-phosphate. ATP + beta-D-Glucose <=> ADP + beta-D-Glucose 6-phosphate (R01600, EC 2.7.1.2). Catalysed by glucokinase: LSJ_0597.
Apo-[acyl-carrier protein] <=> Acyl-carrier protein. CoA + Apo-[acyl-carrier protein] <=> Adenosine 3',5'-bisphosphate + Acyl-carrier protein (R01625, EC 2.7.8.7). Catalysed by holo-[acyl-carrier protein] synthase: acpS (LSJ_0342).
alpha-D-Glucose <=> alpha-D-Glucose 6-phosphate. ATP + alpha-D-Glucose <=> ADP + alpha-D-Glucose 6-phosphate (R01786, EC 2.7.1.2). Catalysed by glucokinase: LSJ_0597.
N6-Acetyl-LL-2,6-diaminoheptanedioate <=> LL-2,6-Diaminoheptanedioate. N6-Acetyl-LL-2,6-diaminoheptanedioate + H2O <=> Acetate + LL-2,6-Diaminoheptanedioate (R02733, EC 3.5.1.47). Catalysed by N-acetyldiaminopimelate deacetylase: LSJ_0501.
5-Phosphoribosylamine <=> 5'-Phosphoribosylglycinamide. ATP + 5-Phosphoribosylamine + Glycine <=> ADP + Orthophosphate + 5'-Phosphoribosylglycinamide (R04144, EC 6.3.4.13). Catalysed by phosphoribosylamine---glycine ligase: purD (LSJ_0721).
5'-Phosphoribosylglycinamide <=> 5'-Phosphoribosyl-N-formylglycinamide. 10-Formyltetrahydrofolate + 5'-Phosphoribosylglycinamide <=> Tetrahydrofolate + 5'-Phosphoribosyl-N-formylglycinamide (R04325, EC 2.1.2.2). Catalysed by phosphoribosylglycinamide formyltransferase 1: purN (LSJ_0719).
5'-Phosphoribosyl-N-formylglycinamide <=> 2-(Formamido)-N1-(5'-phosphoribosyl)acetamidine. ATP + 5'-Phosphoribosyl-N-formylglycinamide + L-Glutamine + H2O <=> ADP + Orthophosphate + 2-(Formamido)-N1-(5'-phosphoribosyl)acetamidine + L-Glutamate (R04463, EC 6.3.5.3). Catalysed by phosphoribosylformylglycinamidine synthase subunit PurS: purS (LSJ_0714); phosphoribosylformylglycinamidine synthase subunit PurQ / glutaminase: purQ; phosphoribosylformylglycinamidine synthase subunit PurL: purL (LSJ_0716).
2-(Formamido)-N1-(5'-phosphoribosyl)acetamidine <=> Aminoimidazole ribotide. ATP + 2-(Formamido)-N1-(5'-phosphoribosyl)acetamidine <=> ADP + Orthophosphate + Aminoimidazole ribotide (R04208, EC 6.3.3.1). Catalysed by phosphoribosylformylglycinamidine cyclo-ligase: purM (LSJ_0718).
Aminoimidazole ribotide <=> 5-Carboxyamino-1-(5-phospho-D-ribosyl)imidazole. ATP + Aminoimidazole ribotide + HCO3- <=> ADP + Orthophosphate + 5-Carboxyamino-1-(5-phospho-D-ribosyl)imidazole (R07404, EC 6.3.4.18). Catalysed by 5-(carboxyamino)imidazole ribonucleotide synthase: purK (LSJ_0564), purK (LSJ_1378c).
5-Carboxyamino-1-(5-phospho-D-ribosyl)imidazole <=> 1-(5-Phospho-D-ribosyl)-5-amino-4-imidazolecarboxylate (R07405, EC 5.4.99.18). Catalysed by 5-(carboxyamino)imidazole ribonucleotide mutase: purE (LSJ_0563).
1-(5-Phospho-D-ribosyl)-5-amino-4-imidazolecarboxylate <=> 1-(5'-Phosphoribosyl)-5-amino-4-(N-succinocarboxamide)-imidazole. ATP + 1-(5-Phospho-D-ribosyl)-5-amino-4-imidazolecarboxylate + L-Aspartate <=> ADP + Orthophosphate + 1-(5'-Phosphoribosyl)-5-amino-4-(N-succinocarboxamide)-imidazole (R04591, EC 6.3.2.6). Catalysed by phosphoribosylaminoimidazole-succinocarboxamide synthase: purC (LSJ_0713).
1-(5'-Phosphoribosyl)-5-amino-4-(N-succinocarboxamide)-imidazole <=> 1-(5'-Phosphoribosyl)-5-amino-4-imidazolecarboxamide. 1-(5'-Phosphoribosyl)-5-amino-4-(N-succinocarboxamide)-imidazole <=> Fumarate + 1-(5'-Phosphoribosyl)-5-amino-4-imidazolecarboxamide (R04559, EC 4.3.2.2). Catalysed by adenylosuccinate lyase: purB (LSJ_0565).
1-(5'-Phosphoribosyl)-5-amino-4-imidazolecarboxamide <=> 1-(5'-Phosphoribosyl)-5-formamido-4-imidazolecarboxamide. 10-Formyltetrahydrofolate + 1-(5'-Phosphoribosyl)-5-amino-4-imidazolecarboxamide <=> Tetrahydrofolate + 1-(5'-Phosphoribosyl)-5-formamido-4-imidazolecarboxamide (R04560, EC 2.1.2.3). Catalysed by phosphoribosylaminoimidazolecarboxamide formyltransferase / IMP cyclohydrolase: purH.
N6-Acetyl-LL-2,6-diaminoheptanedioate <=> N-Acetyl-L-2-amino-6-oxopimelate. N6-Acetyl-LL-2,6-diaminoheptanedioate + 2-Oxoglutarate <=> N-Acetyl-L-2-amino-6-oxopimelate + L-Glutamate (R04467, EC 2.6.1.-). Catalysed by aminotransferase: araT (LSJ_0287), araT (LSJ_0851).
UDP-glucose <=> D-Glucose 1-phosphate. UTP + D-Glucose 1-phosphate <=> Diphosphate + UDP-glucose (R00289, EC 2.7.7.9). Catalysed by UTP--glucose-1-phosphate uridylyltransferase: galU (LSJ_1254c).
D-Fructose <=> D-Fructose 6-phosphate. ATP + D-Fructose <=> ADP + D-Fructose 6-phosphate (R00760, EC 2.7.1.4). Catalysed by fructokinase: LSJ_1505c.
Sucrose <=> D-Fructose. Sucrose + H2O <=> D-Fructose + D-Glucose (R00801, EC 3.2.1.26). Catalysed by beta-fructofuranosidase: scrB (LSJ_0102c).
Enzyme N6-(dihydrolipoyl)lysine + NAD+ <=> Enzyme N6-(lipoyl)lysine + NADH + H+ (R07618, EC 1.8.1.4). Catalysed by dihydrolipoyl dehydrogenase: lpd.
Sinigrin-6-phosphate + H2O <=> Allyl isothiocyanate + Sulfate + D-Glucose 6-phosphate (R13792, EC 3.2.1.86). Catalysed by 6-phospho-beta-glucosidase: LSJ_2002c.

Other genes on the map:
plsX (LSJ_0671): Fatty acid/phospholipid synthesis protein [K03621; EC 2.3.1.274]

The pathway described above: Biosynthesis of secondary metabolites - Ligilactobacillus salivarius JCM1046
KEGG pathway lsj01110
Class: Pathway map

Modules complete in this genome:
Cysteine biosynthesis, serine => cysteine (M00021)
C10-C20 isoprenoid biosynthesis, bacteria (M00364)
Threonine biosynthesis, aspartate => homoserine => threonine (M00018)
dTDP-L-Rha biosynthesis, Glc-1P => dTDP-L-Rha (M00793)

Related pathways:
Glycolysis / Gluconeogenesis; Citrate cycle (TCA cycle); Pentose phosphate pathway; Mycolic acid biosynthesis; Ubiquinone and other terpenoid-quinone biosynthesis; Arginine biosynthesis; Purine metabolism; Alanine, aspartate and glutamate metabolism; Glycine, serine and threonine metabolism; Monobactam biosynthesis; Cysteine and methionine metabolism; Valine, leucine and isoleucine degradation; Valine, leucine and isoleucine biosynthesis; Lysine biosynthesis; Carbapenem biosynthesis; Cyanoamino acid metabolism; Starch and sucrose metabolism; Streptomycin biosynthesis; Polyketide sugar unit biosynthesis; Acarbose and validamycin biosynthesis; Glycerophospholipid metabolism; Glyoxylate and dicarboxylate metabolism; Butanoate metabolism; Riboflavin metabolism; Pantothenate and CoA biosynthesis; Terpenoid backbone biosynthesis
